Aminoacyl-tRNA biosynthesis - Mycobacterium tuberculosis RGTB327
KEGG pathway mtg00970
Organism: Mycobacterium tuberculosis RGTB327 (Prokaryotes > Bacteria > Actinomycetota > Mycobacterium)
Derived from the reference map by orthology, which does not show that the pathway is active here.
Class: Genetic Information Processing > Translation

## Reactions
  L-Tyrosine => L-Tyrosyl-tRNA(Tyr). ATP + L-Tyrosine + tRNA(Tyr) <=> AMP + Diphosphate + L-Tyrosyl-tRNA(Tyr) (R02918, EC 6.1.1.1). Catalysed by tyrosyl-tRNA synthetase: MRGA327_10495.
  L-Alanine => L-Alanyl-tRNA. ATP + L-Alanine + tRNA(Ala) <=> AMP + Diphosphate + L-Alanyl-tRNA (R03038, EC 6.1.1.7). Catalysed by alanyl-tRNA synthetase: alaS (MRGA327_15755).
  L-Arginine => L-Arginyl-tRNA(Arg). ATP + L-Arginine + tRNA(Arg) <=> AMP + Diphosphate + L-Arginyl-tRNA(Arg) (R03646, EC 6.1.1.19). Catalysed by arginyl-tRNA synthetase: argS (MRGA327_08095).
  L-Asparaginyl-tRNA(Asn) => L-Aspartyl-tRNA(Asn). L-Asparaginyl-tRNA(Asn) + L-Glutamate + Orthophosphate + ADP <=> L-Aspartyl-tRNA(Asn) + L-Glutamine + ATP + H2O (R04212, EC 6.3.5.6). Catalysed by aspartyl-tRNA(Asn)/glutamyl-tRNA(Gln) amidotransferase subunit A: gatA (MRGA327_18515); aspartyl-tRNA(Asn)/glutamyl-tRNA(Gln) amidotransferase subunit C: gatC (MRGA327_18520).
  Glutaminyl-tRNA => L-Glutamyl-tRNA(Gln). Glutaminyl-tRNA + L-Glutamate + Orthophosphate + ADP <=> L-Glutamyl-tRNA(Gln) + L-Glutamine + ATP + H2O (R03905, EC 6.3.5.7). Catalysed by aspartyl-tRNA(Asn)/glutamyl-tRNA(Gln) amidotransferase subunit A: gatA; aspartyl-tRNA(Asn)/glutamyl-tRNA(Gln) amidotransferase subunit C: gatC.
  Glycine => Glycyl-tRNA(Gly). ATP + Glycine + tRNA(Gly) <=> AMP + Diphosphate + Glycyl-tRNA(Gly) (R03654, EC 6.1.1.14). Catalysed by glycyl-tRNA synthetase: MRGA327_14510.
  L-Histidine => L-Histidyl-tRNA(His). ATP + L-Histidine + tRNA(His) <=> AMP + Diphosphate + L-Histidyl-tRNA(His) (R03655, EC 6.1.1.21). Catalysed by histidyl-tRNA synthetase: hisS (MRGA327_15885).
  L-Isoleucine => L-Isoleucyl-tRNA(Ile). ATP + L-Isoleucine + tRNA(Ile) <=> AMP + Diphosphate + L-Isoleucyl-tRNA(Ile) (R03656, EC 6.1.1.5). Catalysed by isoleucyl-tRNA synthetase: ileS (MRGA327_09635).
  L-Leucine => L-Leucyl-tRNA. ATP + L-Leucine + tRNA(Leu) <=> AMP + Diphosphate + L-Leucyl-tRNA (R03657, EC 6.1.1.4). Catalysed by leucyl-tRNA synthetase: leuS (MRGA327_00255).
  L-Lysine => L-Lysyl-tRNA. ATP + L-Lysine + tRNA(Lys) <=> AMP + Diphosphate + L-Lysyl-tRNA (R03658, EC 6.1.1.6). Catalysed by lysyl-tRNA synthetase, class II: lysS (MRGA327_10175), lysS (MRGA327_22200).
  L-Methionine => L-Methionyl-tRNA. ATP + L-Methionine + tRNA(Met) <=> AMP + Diphosphate + L-Methionyl-tRNA (R03659, EC 6.1.1.10). Catalysed by methionyl-tRNA synthetase: MRGA327_06330.
  L-Methionyl-tRNA + 10-Formyltetrahydrofolate <=> Tetrahydrofolate + N-Formylmethionyl-tRNA (R03940, EC 2.1.2.9). Catalysed by methionyl-tRNA formyltransferase: fmt (MRGA327_08810).
  L-Phenylalanine => L-Phenylalanyl-tRNA(Phe). ATP + L-Phenylalanine + tRNA(Phe) <=> AMP + Diphosphate + L-Phenylalanyl-tRNA(Phe) (R03660, EC 6.1.1.20). Catalysed by phenylalanyl-tRNA synthetase alpha chain: pheS (MRGA327_10225); phenylalanyl-tRNA synthetase beta chain: pheT (MRGA327_10230).
  L-Proline => L-Prolyl-tRNA(Pro). ATP + L-Proline + tRNA(Pro) <=> AMP + Diphosphate + L-Prolyl-tRNA(Pro) (R03661, EC 6.1.1.15). Catalysed by prolyl-tRNA synthetase: MRGA327_17430, MRGA327_17435.
  L-Serine => L-Seryl-tRNA(Ser). ATP + L-Serine + tRNA(Ser) <=> AMP + Diphosphate + L-Seryl-tRNA(Ser) (R03662, EC 6.1.1.11). Catalysed by seryl-tRNA synthetase: MRGA327_23615.
  L-Threonine => L-Threonyl-tRNA(Thr). ATP + L-Threonine + tRNA(Thr) <=> AMP + Diphosphate + L-Threonyl-tRNA(Thr) (R03663, EC 6.1.1.3). Catalysed by threonyl-tRNA synthetase: thrS (MRGA327_16100).
  L-Tryptophan => L-Tryptophanyl-tRNA(Trp). ATP + L-Tryptophan + tRNA(Trp) <=> AMP + Diphosphate + L-Tryptophanyl-tRNA(Trp) (R03664, EC 6.1.1.2). Catalysed by tryptophanyl-tRNA synthetase: MRGA327_20570.
  L-Aspartate => L-Aspartyl-tRNA(Asp). tRNA(Asp) + L-Aspartate + ATP <=> L-Aspartyl-tRNA(Asp) + Diphosphate + AMP (R05577, EC 6.1.1.12). Catalysed by aspartyl-tRNA synthetase: aspS (MRGA327_15845).
  L-Glutamate => L-Glutamyl-tRNA(Glu). tRNA(Glu) + L-Glutamate + ATP <=> L-Glutamyl-tRNA(Glu) + Diphosphate + AMP (R05578, EC 6.1.1.17). Catalysed by glutamyl-tRNA synthetase: gltX (MRGA327_18395).
  L-Serine => L-Seryl-tRNA(Sec). ATP + L-Serine + tRNA(Sec) <=> AMP + Diphosphate + L-Seryl-tRNA(Sec) (R08218, EC 6.1.1.11). Catalysed by seryl-tRNA synthetase: MRGA327_23615.

## Other genes on the map
  MRGA327_t24184: tRNA-Ala [K14218]
  MRGA327_t24210: tRNA-Ala [K14218]
  MRGA327_t24254: tRNA-Ala [K14218]
  MRGA327_t24208: tRNA-Arg [K14219]
  MRGA327_t24216: tRNA-Arg [K14219]
  MRGA327_t24236: tRNA-Arg [K14219]
  MRGA327_t24266: tRNA-Arg [K14219]
  MRGA327_t24230: tRNA-Asn [K14220]
  MRGA327_t24204: tRNA-Asp [K14221]
  MRGA327_t24246: tRNA-Cys [K14222]
  MRGA327_t24212: tRNA-Gln [K14223]
  MRGA327_t24252: tRNA-Gln [K14223]
  MRGA327_t24202: tRNA-Glu [K14224]
  MRGA327_t24250: tRNA-Glu [K14224]
  MRGA327_t24188: tRNA-Gly [K14225]
  MRGA327_t24234: tRNA-Gly [K14225]
  MRGA327_t24244: tRNA-Gly [K14225]
  MRGA327_t24238: tRNA-His [K14226]
  MRGA327_t24182: tRNA-Ile [K14227]
  MRGA327_t24186: tRNA-Leu [K14228]
  MRGA327_t24214: tRNA-Leu [K14228]
  MRGA327_t24218: tRNA-Leu [K14228]
  MRGA327_t24220: tRNA-Leu [K14228]
  MRGA327_t24224: tRNA-Leu [K14228]
  MRGA327_t24200: tRNA-Lys [K14229]
  MRGA327_t24240: tRNA-Lys [K14229]
  MRGA327_t24194: tRNA-Met [K14230]
  MRGA327_t24228: tRNA-Met [K14230]
  MRGA327_t24256: tRNA-Met [K14230]
  MRGA327_t24206: tRNA-Phe [K14231]
  MRGA327_t24222: tRNA-Pro [K14232]
  MRGA327_t24232: tRNA-Pro [K14232]
  MRGA327_t24260: tRNA-Pro [K14232]
  MRGA327_t24262: tRNA-Ser [K14233]
  MRGA327_t24264: tRNA-Ser [K14233]
  MRGA327_t24268: tRNA-Ser [K14233]
  MRGA327_t24270: tRNA-Ser [K14233]
  MRGA327_t24192: tRNA-Thr [K14234]
  MRGA327_t24198: tRNA-Thr [K14234]
  MRGA327_t24258: tRNA-Thr [K14234]
  MRGA327_t24196: tRNA-Trp [K14235]
  MRGA327_t24190: tRNA-Tyr [K14236]
  MRGA327_t24226: tRNA-Val [K14237]
  MRGA327_t24242: tRNA-Val [K14237]
  MRGA327_t24248: tRNA-Val [K14237]
